MetaCyc:glycolysis II (from fructose 6-phosphate) in an organism or community that the file does not name
Subsystem of Model Exported from COBRA Toolbox (emilpaulitz/PCM), a genome-scale metabolic model of an organism or community that the file does not name. It holds 10 reactions and 30 genes.

- 2-Phosphoglycerate <-> H2O, water + Phosphoenolpyruvate in the chloroplast. 2-phospho-D-glycerate hydro-lyase (phosphoenolpyruvate-forming) (EC 4.2.1.11), encoded by LOC104421210 or lcl_NC_052613.1_prot_XP_010031396.2_755.
- H2O, water + Fructose 1,6-bisphosphate -> Orthophosphate + 2 H+, proton + D-Fructose 6-phosphate in the chloroplast. D-Fructose-1,6-bisphosphate 1-phosphohydrolase (EC 3.1.3.11), encoded by LOC104433100 or LOC104433102 or lcl_NC_052612.1_prot_XP_010044046.1_1375.
- Adenosine 5-triphosphate + H+, proton + D-Fructose 6-phosphate -> Adenosine 5-diphosphate + Fructose 1,6-bisphosphate in the chloroplast. ATP:D-fructose-6-phosphate 1-phosphotransferase (EC 2.7.1.11), encoded by LOC104418330 or LOC104449962 or lcl_NC_052620.1_prot_XP_010027951.2_647.
- Adenosine 5-triphosphate + 3-Phosphoglycerate <-> Adenosine 5-diphosphate + 3-Phospho-D-glyceroyl phosphate in the chloroplast. ATP:3-phospho-D-glycerate 1-phosphotransferase (EC 2.7.2.3), encoded by LOC104448686 or lcl_NC_052617.1_prot_XP_010060861.1_1348 or lcl_NC_052617.1_prot_XP_010064085.2_5024.
- Adenosine 5-diphosphate + Phosphoenolpyruvate + H+, proton -> Adenosine 5-triphosphate + Pyruvate in the chloroplast. Pyr kinase (EC 2.7.1.40), encoded by (At1g32440 and lcl_NC_052619.1_prot_XP_010069412.1_627) or (lcl_NC_052619.1_prot_XP_010069412.1_627 and lcl_NC_052612.1_prot_XP_010059956.2_3491).
- H2O, water + Adenosine 5-triphosphate + Pyruvate -> Orthophosphate + Adenosine 5-monophosphate + Phosphoenolpyruvate + 2 H+, proton in the chloroplast. ATP:pyruvate,water phosphotransferase (EC 2.7.9.2), encoded by GRMZM2G412611_T01.CDS. Evidence and GPR from Uniprot or BRENDA
- Nicotinamide adenine dinucleotide + Orthophosphate + Glyceraldehyde 3-phosphate <-> Nicotinamide adenine dinucleotide - reduced + H+, proton + 3-Phospho-D-glyceroyl phosphate in the chloroplast. D-glyceraldehyde-3-phosphate:NAD+ oxidoreductase (phosphorylating) (EC 1.2.1.12, 1.2.1.59), encoded by LOC104451034.
- Fructose 1,6-bisphosphate <-> 4 H+, proton + Dihydroxyacetone phosphate + Glyceraldehyde 3-phosphate in the chloroplast. D-fructose-1,6-bisphosphate D-glyceraldehyde-3-phosphate-lyase (glycerone-phosphate-forming) (EC 4.1.2.13), encoded by LOC104418880 or LOC104433167 or LOC104453379 or lcl_NC_052613.1_prot_XP_010044133.2_3531 or lcl_NC_052618.1_prot_XP_010066215.2_1634 or lcl_NC_052620.1_prot_XP_010028648.1_1532.
- Glyceraldehyde 3-phosphate <-> Dihydroxyacetone phosphate in the chloroplast. D-glyceraldehyde-3-phosphate aldose-ketose-isomerase (EC 5.3.1.1), encoded by LOC104418911 or lcl_NC_052620.1_prot_XP_010028689.1_1573.
- 2-Phosphoglycerate <-> 3-Phosphoglycerate in the chloroplast. D-phosphoglycerate 2,3-phosphomutase (EC 5.4.2.11, 5.4.2.12), encoded by LOC104448078 or LOC104449387 or lcl_NC_052617.1_prot_XP_010061820.2_2471 or lcl_NC_052617.1_prot_XP_010061821.2_2472 or lcl_NC_052617.1_prot_XP_010061825.2_2470 or lcl_NC_052622.1_prot_XP_010060165.2_3072.